AGORA2 Acinetobacter junii CIP 107470: Purine catabolism
Organism: Acinetobacter junii CIP 107470
8 reactions and 16 genes.

1. 5aizc decarboxylase (5AIZCDC), EC 4.1.1.21
   5-amino-1-(5-phospho-D-ribosyl)imidazole-4-carboxylate + proton => 5-amino-1-(5-phospho-D-ribosyl)imidazole + Carbon dioxide  (cytosol)
   Genes: (F953_RS13955 and F953_RS13950) or F953_RS13950 or F953_RS13955
   MetaNetX MNXR81638

2. 5-Hydroxyisourate amidohydrolase (5HISAH)
   5-Hydroxyisourate + Water <=> 5-Hydroxy-2-oxo-4-ureido-2,5-dihydro-1H-imidazole-5-carboxylate + proton  (cytosol)
   Genes: F953_RS14560 or WP_005402315.1 or F953_RS09635

3. Adenosine Deaminase (ADA), EC 3.5.4.4
   Adenosine + Water + proton => Inosine + Ammonium  (cytosol)
   Genes: WP_004912227.1 or F953_RS09305
   Rhea 24411; KEGG R01560; MetaNetX MNXR95432

4. adenosine hydrolase (ADNUC), EC 3.2.2.8
   Adenosine + Water => Adenine + D-ribose  (cytosol)
   Genes: F953_RS09425 or WP_004912289.1
   MetaNetX MNXR68287

5. Allantoate amidinohydrolase (ALLTAH), EC 3.5.3.4
   allantoate + Water <=> (-)-Ureidoglycolate + Urea  (cytosol)
   Genes: WP_004915012.1
   MetaNetX MNXR665

6. Guanine Deaminase (GUAD), EC 3.5.4.3
   Guanine + Water + proton => Ammonium + Xanthine  (cytosol)
   Genes: (WP_004914524.1 or F953_RS14020) or (F953_RS09305 or WP_004912227.1)
   Rhea 14668; KEGG R01676; MetaNetX MNXR100464

7. xanthine phosphoribosyltransferase (XPPT), EC 2.4.2.22, 2.4.2.8
   5-Phospho-alpha-D-ribose 1-diphosphate + Xanthine => Diphosphate + Xanthosine 5-phosphate  (cytosol)
   Genes: F953_RS14025 or (F953_RS16080 or H2677_RS13290 [WP_004916475.1])
   KEGG R02142; MetaNetX MNXR105243

8. 5-Nucleotidase (IMP) (NTD11), EC 3.1.3.5, 3.1.3.99
   Water + IMP => Inosine + hydrogenphosphate  (cytosol)
   Genes: F953_RS03690
   Rhea 27721; KEGG R01126; MetaNetX MNXR102030